Model Exported from COBRA Toolbox (emilpaulitz/PCM), a genome-scale metabolic model of an organism or community that the file does not name: subsystems with one or two reactions (part 2 of 2)

MetaCyc:glycerol-3-phosphate shuttle
- NADH + H+, proton + glycerone phosphate + 0.447453 prot_standard -> sn-Glycerol 3-phosphate + NAD+ in the chloroplast. sn-Glycerol-3-phosphate:NAD+ 2-oxidoreductase (EC 1.1.1.8), no gene assigned.

MetaCyc:glycerol degradation I
- Adenosine 5-triphosphate + Glycerol + 0.447453 prot_standard -> Adenosine 5-diphosphate + H+, proton + sn-Glycerol 3-phosphate in the chloroplast. ATP:glycerol 3-phosphotransferase (EC 2.7.1.30), no gene assigned. Evidence and GPR from Uniprot or BRENDA
- Adenosine 5-diphosphate + H+, proton + sn-Glycerol 3-phosphate + 0.447453 prot_standard -> Adenosine 5-triphosphate + Glycerol in the chloroplast. ATP:glycerol 3-phosphotransferase (reversible) (EC 2.7.1.30), no gene assigned. Evidence and GPR from Uniprot or BRENDA

MetaCyc:GDP-L-fucose biosynthesis I (from GDP-D-mannose)
- GDP-mannose + 1.28653 prot_Q9SNY3 -> H2O, water + GDP-4-dehydro-6-deoxy-D-mannose in the chloroplast. GDP-alpha-D-mannose 4,6-hydro-lyase (GDP-4-dehydro-alpha-D-rhamnose-forming); (EC 4.2.1.47), encoded by At5g66280. Evidence and GPR from Uniprot or BRENDA

MetaCyc:L-cysteine biosynthesis I
- O-Acetyl-L-serine + Hydrosulfide + 0.0413889 prot_G00581 -> Acetate + Cysteine in the chloroplast. O3-acetyl-L-serine:hydrogen-sulfide 2-amino-2-carboxyethyltransferase; (EC 2.5.1.47), encoded by ATZin9_2G43820.

MetaCyc:gamma-glutamyl cycle
- H2O, water + Cys-Gly + 0.143914 prot_Q8RX72 -> Glycine + Cysteine in the chloroplast. L-cysteinylglycine dipeptidase (EC 3.4.11.1, 3.4.11.2, 3.4.11.23, 3.4.13.-), encoded by At4g30910. Imported from aragem model, gpr from Uniprot
- H2O, water + Cys-Gly + 0.143954 prot_Q944P7 -> Glycine + Cysteine in the chloroplast. L-cysteinylglycine dipeptidase (EC 3.4.11.1, 3.4.11.2, 3.4.11.23, 3.4.13.-), encoded by At4g30920. Imported from aragem model, gpr from Uniprot

MetaCyc:glutathione degradation
- H2O, water + Cys-Gly + 0.143914 prot_Q8RX72 -> Glycine + Cysteine in the chloroplast. L-cysteinylglycine dipeptidase (EC 3.4.11.1, 3.4.11.2, 3.4.11.23, 3.4.13.-), encoded by At4g30910. Imported from aragem model, gpr from Uniprot
- H2O, water + Cys-Gly + 0.143954 prot_Q944P7 -> Glycine + Cysteine in the chloroplast. L-cysteinylglycine dipeptidase (EC 3.4.11.1, 3.4.11.2, 3.4.11.23, 3.4.13.-), encoded by At4g30920. Imported from aragem model, gpr from Uniprot

MetaCyc:pyrimidine nucleobases salvage I
- Diphosphate, Pyrophosphate + Uridine 5-phosphate + 1.46607 prot_Q9M336 -> 5-Phosphoribosyl 1-pyrophosphate + Uracil in the chloroplast. UMP:diphosphate phospho-alpha-D-ribosyltransferase (EC 2.4.2.9), encoded by At3g53900.
- 5-Phosphoribosyl 1-pyrophosphate + Uracil + 1.46607 prot_Q9M336 -> Diphosphate, Pyrophosphate + Uridine 5-phosphate in the chloroplast. UMP:diphosphate phospho-alpha-D-ribosyltransferase (reversible) (EC 2.4.2.9), encoded by At3g53900.

MetaCyc:L-leucine degradation I
- alpha-Ketoglutarate, 2-Oxoglutarate + L-Leucine + 0.0860859 prot_G00755 -> Glutamate + 4-Methyl-2-oxopentanoate in the chloroplast. L-Leucine:2-oxoglutarate aminotransferase (EC 2.6.1.42), encoded by ATZin9_3G45160.
- Glutamate + 4-Methyl-2-oxopentanoate + 0.148806 prot_G00755 -> alpha-Ketoglutarate, 2-Oxoglutarate + L-Leucine in the chloroplast. L-Leucine:2-oxoglutarate aminotransferase (reversible) (EC 2.6.1.42), encoded by ATZin9_3G45160.

MetaCyc:adenosine deoxyribonucleotides de novo biosynthesis I
- Adenosine 5-triphosphate + dADP + 0.00284732 prot_G01365 -> Adenosine 5-diphosphate + dATP in the chloroplast. ATP:dADP phosphotransferase (EC 2.7.4.6), encoded by ATZin9_5G61400.

MetaCyc:photosynthesis light reactions I (plastocyanin)
- NADP+ + H+, proton + 2 Reduced ferredoxin + 0.0159694 prot_G00394 + 0.0156477 prot_G01208 -> NADPH + 2 Oxidized ferredoxin in the chloroplast. Ferredoxin:NADP+ oxidoreductase (EC 1.18.1.2), encoded by ATZin9_1G28430 and ATZin9_5G64330.
- NADPH + 2 Oxidized ferredoxin + 0.127756 prot_G00394 + 0.125181 prot_G01208 -> NADP+ + H+, proton + 2 Reduced ferredoxin in the chloroplast. Ferredoxin:NADP+ oxidoreductase (reversible) (EC 1.18.1.2), encoded by ATZin9_1G28430 and ATZin9_5G64330.

MetaCyc:L-valine degradation I
- alpha-Ketoglutarate, 2-Oxoglutarate + L-Valine + 0.0846861 prot_G00755 -> Glutamate + 3-Methyl-2-oxobutanoate in the chloroplast. L-Valine:2-oxoglutarate aminotransferase (EC 2.6.1.42), encoded by ATZin9_3G45160.
- Glutamate + 3-Methyl-2-oxobutanoate + 0.0598643 prot_G00755 -> alpha-Ketoglutarate, 2-Oxoglutarate + L-Valine in the chloroplast. L-Valine:2-oxoglutarate aminotransferase (reversible) (EC 2.6.1.42), encoded by ATZin9_3G45160.

MetaCyc:guanosine nucleotides degradation I
- H2O, water + GMP + 0.447453 prot_standard -> Orthophosphate + 2 H+, proton + Guanosine in the chloroplast. guanosine 5'-monophosphate phosphohydrolase (EC 3.1.3.5), no gene assigned. Evidence and GPR from Uniprot or BRENDA

MetaCyc:guanosine nucleotides degradation II
- H2O, water + GMP + 0.447453 prot_standard -> Orthophosphate + 2 H+, proton + Guanosine in the chloroplast. guanosine 5'-monophosphate phosphohydrolase (EC 3.1.3.5), no gene assigned. Evidence and GPR from Uniprot or BRENDA

MetaCyc:guanine and guanosine salvage III
- Adenosine 5-triphosphate + H+, proton + Guanosine + 0.447453 prot_standard -> Adenosine 5-diphosphate + GMP in the chloroplast. ATP:guanosine 5'-phosphotransferase (EC 2.7.1.73), no gene assigned. Evidence and GPR from Uniprot or BRENDA

Fatty acid metabolism
- [FA0705] CoA 3:1;O2 [Malonyl-Coenzyme A] + holo-[acyl-carrier-protein] + 0.00562078 prot_G00477 -> Malonyl-acyl-carrier-protein + CoA in the chloroplast. malonyl-CoA:[acyl-carrier-protein] S-malonyltransferase (EC 2.3.1.39, 2.3.1.85, 2.3.1.86, 2.3.1.-), encoded by ATZin9_2G30570.
- Malonyl-acyl-carrier-protein + CoA + 0.00562078 prot_G00477 -> [FA0705] CoA 3:1;O2 [Malonyl-Coenzyme A] + holo-[acyl-carrier-protein] in the chloroplast. malonyl-CoA:[acyl-carrier-protein] S-malonyltransferase (reversible) (EC 2.3.1.39, 2.3.1.85, 2.3.1.86, 2.3.1.-), encoded by ATZin9_2G30570.

MetaCyc:pyrimidine ribonucleosides salvage II
- H2O, water + H+, proton + Cytidine + 0.447453 prot_standard -> Uridine + Ammonia in the chloroplast. cytidine aminohydrolase (EC 3.5.4.5), no gene assigned. Evidence and GPR from Uniprot or BRENDA

MetaCyc:monoterpene biosynthesis
- Geranyl_diphosphate + 0.447453 prot_standard -> Diphosphate, Pyrophosphate + (S)-Limonene in the chloroplast. geranyl-diphosphate diphosphate-lyase [cyclizing; (4S)-limonene-forming] (EC 4.2.3.16), no gene assigned. Imported from aragem model, gpr from Uniprot

Monoterpenoid biosynthesis
- Geranyl_diphosphate + 0.447453 prot_standard -> Diphosphate, Pyrophosphate + (S)-Limonene in the chloroplast. geranyl-diphosphate diphosphate-lyase [cyclizing; (4S)-limonene-forming] (EC 4.2.3.16), no gene assigned. Imported from aragem model, gpr from Uniprot
- H2O, water + Geranyl_diphosphate + 2.74813e+06 prot_Q84UV0 -> Diphosphate, Pyrophosphate + (+)-Linalool in the chloroplast. geranyl-diphosphate diphosphate-lyase [(3S)-linalool-forming] (EC 4.2.3.25), encoded by At1g61680. Evidence and GPR from Uniprot or BRENDA

MetaCyc:ent-kaurene biosynthesis I
- 3 H+, proton + Geranylgeranyl_diphosphate + 28.708 prot_Q38802 -> ent-Copalyl diphosphate in the chloroplast. ent-copalyl-diphosphate lyase (EC 5.5.1.13), encoded by At4g02780. Imported from aragem model, gpr from Uniprot
- ent-Copalyl diphosphate + 1140.23 prot_Q9SAK2 -> Diphosphate, Pyrophosphate + 3 H+, proton + ent-Kaurene in the chloroplast. ent-copalyl-diphosphate diphosphate-lyase (EC 4.2.3.19), encoded by At1g79460. Imported from aragem model, gpr from Uniprot

MetaCyc:pyrimidine deoxyribonucleosides salvage
- H2O, water + H+, proton + Deoxycytidine + 0.447453 prot_standard -> Deoxyuridine + Ammonia in the chloroplast. deoxycytidine aminohydrolase (EC 3.5.4.5), no gene assigned. Evidence and GPR from Uniprot or BRENDA
- Adenosine 5-triphosphate + H+, proton + Deoxyuridine + 0.447453 prot_standard -> Adenosine 5-diphosphate + dUMP in the chloroplast. ATP:deoxyuridine 5'-phosphotransferase (EC 2.7.1.145, 2.7.1.21), no gene assigned. Imported from aragem model, gpr from Uniprot

MetaCyc:pyrimidine deoxyribonucleotides dephosphorylation
- H2O, water + H+, proton + dUTP + 0.447453 prot_standard -> Diphosphate, Pyrophosphate + dUMP in the chloroplast. dUTP nucleotidohydrolase (EC 3.6.1.23), no gene assigned. Evidence and GPR from Uniprot or BRENDA

MetaCyc:L-isoleucine degradation I
- alpha-Ketoglutarate, 2-Oxoglutarate + H+, proton + L-Isoleucine + 0.0598643 prot_G00755 -> Glutamate + (S)-3-Methyl-2-oxopentanoic acid in the chloroplast. L-Isoleucine:2-oxoglutarate aminotransferase (EC 2.6.1.42), encoded by ATZin9_3G45160.
- Glutamate + (S)-3-Methyl-2-oxopentanoic acid + 0.0598643 prot_G00755 -> alpha-Ketoglutarate, 2-Oxoglutarate + H+, proton + L-Isoleucine in the chloroplast. L-Isoleucine:2-oxoglutarate aminotransferase (reversible) (EC 2.6.1.42), encoded by ATZin9_3G45160.

MetaCyc:plastoquinol-9 biosynthesis I
- O2, oxygen + 3-(4-Hydroxyphenyl)pyruvate + 7.53333 prot_P93836 -> Homogentisate + CO2, carbon dioxide in the chloroplast. 4-hydroxyphenylpyruvate:oxygen oxidoreductase (hydroxylating,decarboxylating); 1.13.11.27, encoded by At1g06570.

MetaCyc:methylglyoxal degradation I
- (R)-S-Lactoylglutathione + 0.153322 prot_Q8W593 -> Glutathione + H+, proton + Methylglyoxal in the chloroplast. (R)-S-Lactoylglutathione methylglyoxal-lyase (isomerizing) (EC 4.4.1.5), encoded by At1g67280.
- Glutathione + H+, proton + Methylglyoxal + 0.00597787 prot_Q8W593 -> (R)-S-Lactoylglutathione in the chloroplast. (R)-S-Lactoylglutathione methylglyoxal-lyase (isomerizing) (reversible) (EC 4.4.1.5), encoded by At1g67280.

MetaCyc:methylglyoxal degradation VIII
- (R)-S-Lactoylglutathione + 0.153322 prot_Q8W593 -> Glutathione + H+, proton + Methylglyoxal in the chloroplast. (R)-S-Lactoylglutathione methylglyoxal-lyase (isomerizing) (EC 4.4.1.5), encoded by At1g67280.
- Glutathione + H+, proton + Methylglyoxal + 0.00597787 prot_Q8W593 -> (R)-S-Lactoylglutathione in the chloroplast. (R)-S-Lactoylglutathione methylglyoxal-lyase (isomerizing) (reversible) (EC 4.4.1.5), encoded by At1g67280.

MetaCyc:glycine betaine biosynthesis III (plants)
- H2O, water + Betaine aldehyde + NAD+ + 4.5 prot_Q9S795 -> NADH + 2 H+, proton + Betaine in the chloroplast. p-cumic alcohol:NAD+ oxidoreductase (EC 1.2.1.8), encoded by At1g74920. Imported from aragem model, gpr from Uniprot
- NADH + 2 H+, proton + Betaine + 3.55765 prot_Q9S795 -> H2O, water + Betaine aldehyde + NAD+ in the chloroplast. p-cumic alcohol:NAD+ oxidoreductase (reversible) (EC 1.2.1.8), encoded by At1g74920. Imported from aragem model, gpr from Uniprot

MetaCyc:UDP-N-acetyl-D-glucosamine biosynthesis II
- alpha-D-Glucose 6-phosphate + 0.00466817 prot_G01050 -> D-Fructose 6-phosphate in the chloroplast. alpha-D-Glucose 6-phosphate ketol-isomerase (EC 5.3.1.9), encoded by ATZin9_4G32030.
- D-Fructose 6-phosphate + 0.0239154 prot_G01050 -> alpha-D-Glucose 6-phosphate in the chloroplast. alpha-D-Glucose 6-phosphate ketol-isomerase (reversible) (EC 5.3.1.9), encoded by ATZin9_4G32030.

MetaCyc:sucrose degradation III (sucrose invertase)
- alpha-D-Glucose 6-phosphate + 0.00466817 prot_G01050 -> D-Fructose 6-phosphate in the chloroplast. alpha-D-Glucose 6-phosphate ketol-isomerase (EC 5.3.1.9), encoded by ATZin9_4G32030.
- D-Fructose 6-phosphate + 0.0239154 prot_G01050 -> alpha-D-Glucose 6-phosphate in the chloroplast. alpha-D-Glucose 6-phosphate ketol-isomerase (reversible) (EC 5.3.1.9), encoded by ATZin9_4G32030.

Tryptophan metabolism
- [FA0705] CoA 2:0 [Acetyl coenzyme A] + Serotonin + 0.234352 prot_Q9C666 -> N-Acetylserotonin + CoA in the chloroplast. acetyl-CoA:aralkylamine N-acetyltransferase (EC 2.3.1.87), encoded by At1g26220. Imported from aragem model, gpr from Uniprot
- [FA0705] CoA 2:0 [Acetyl coenzyme A] + Serotonin + 0.307261 prot_Q7X9V3 -> N-Acetylserotonin + CoA in the chloroplast. acetyl-CoA:aralkylamine N-acetyltransferase (EC 2.3.1.87), encoded by At1g32070. Imported from aragem model, gpr from Uniprot

MetaCyc:gallate biosynthesis
- 3-Dehydroquinate + 0.0492312 prot_G00855 -> H2O, water + 3-Dehydroshikimate in the chloroplast. 3-dehydroquinate hydro-lyase (EC 4.2.1.10), encoded by ATZin9_3G15610.
- H2O, water + 3-Dehydroshikimate + 0.0492312 prot_G00855 -> 3-Dehydroquinate in the chloroplast. 3-dehydroquinate hydro-lyase (reversible) (EC 4.2.1.10), encoded by ATZin9_3G15610.

MetaCyc:L-proline biosynthesis I (from L-glutamate)
- L-glutamic -> H2O, water + H+, proton + (S)-1-pyrroline-5-carboxylate in the chloroplast. (spontaneous), no gene assigned.
- H2O, water + H+, proton + (S)-1-pyrroline-5-carboxylate -> L-glutamic in the chloroplast. (spontaneous) (reversible), no gene assigned.

MetaCyc:L-proline degradation I
- L-glutamic -> H2O, water + H+, proton + (S)-1-pyrroline-5-carboxylate in the chloroplast. (spontaneous), no gene assigned.
- H2O, water + H+, proton + (S)-1-pyrroline-5-carboxylate -> L-glutamic in the chloroplast. (spontaneous) (reversible), no gene assigned.

MetaCyc:hydroxymethylpyrimidine salvage
- Adenosine 5-triphosphate + H+, proton + 4-Amino-5-hydroxymethyl-2-methylpyrimidine + 344.525 prot_Q5M731 -> Adenosine 5-diphosphate + 4-Amino-2-methyl-5-(phosphooxymethyl)pyrimidine in the chloroplast. ATP:4-amino-5-hydroxymethyl-2-methylpyrimidine 5-phosphotransferase (EC 2.7.1.49), encoded by At1g22940. Imported from aragem model, gpr from Uniprot
- Adenosine 5-triphosphate + 4-Amino-2-methyl-5-(phosphooxymethyl)pyrimidine + 0.447453 prot_standard -> Adenosine 5-diphosphate + 2 H+, proton + 4-Amino-5-hydroxymethyl-2-methylpyrimidine diphosphate in the chloroplast. ATP:4-amino-2-methyl-5-phosphomethylpyrimidine phosphotransferase (EC 2.7.4.7), no gene assigned. Imported from aragem model, gpr from Uniprot

MetaCyc:cyanide degradation
- Cysteine + Hydrogen cyanide + 0.447453 prot_standard -> H+, proton + 3-Cyano-L-alanine + Hydrosulfide in the chloroplast. L-cysteine hydrogen-sulfide-lyase (adding HCN) (EC 4.4.1.9), no gene assigned. Evidence and GPR from Uniprot or BRENDA
- H+, proton + 3-Cyano-L-alanine + Hydrosulfide + 0.447453 prot_standard -> Cysteine + Hydrogen cyanide in the chloroplast. L-cysteine hydrogen-sulfide-lyase (adding HCN) (reversible) (EC 4.4.1.9), no gene assigned. Evidence and GPR from Uniprot or BRENDA

MetaCyc:seleno-amino acid biosynthesis (plants)
- O-Acetyl-L-serine + Hydrogen selenide + 0.0413889 prot_G00581 -> Acetate + H+, proton + L-Selenocysteine in the chloroplast. O3-Acetyl-L-serine acetate-lyase (adding hydrogen sulfide) (EC 2.5.1.47), encoded by ATZin9_2G43820.
- H2O, water + L-Selenocystathionine + 0.101879 prot_P53780 -> Pyruvate + Selenohomocysteine + Ammonia in the chloroplast. selenocystathionine L-homocysteine-lyase (deaminating) (EC 4.4.1.13), encoded by At3g57050.

MetaCyc:phytochromobilin biosynthesis
- 3 O2, oxygen + Heme + 8 H+, proton + 6 Reduced ferredoxin + 0.447453 prot_standard -> 3 H2O, water + 6 Oxidized ferredoxin + CO + Biliverdin + Fe2+ in the chloroplast. protoheme,reduced ferredoxin:oxygen oxidoreductase (alpha-methene-oxidizing, hydroxylating) (EC 1.14.15.20), no gene assigned. Imported from aragem model, gpr from Uniprot
- 4 H+, proton + 2 Reduced ferredoxin + Biliverdin + 0.639659 prot_Q9SR43 -> 2 Oxidized ferredoxin + (3Z)-Phytochromobilin in the chloroplast. (3Z)-phytochromobilin:ferredoxin oxidoreductase (EC 1.3.7.4), encoded by At3g09150. Evidence and GPR from Uniprot or BRENDA

MetaCyc:beta-carotene biosynthesis
- Lycopene + 0.447453 prot_standard -> gamma-carotene in the chloroplast. carotenoid beta-end group lyase (decyclizing) (EC 5.5.1.19), no gene assigned.
- gamma-carotene + 0.447453 prot_standard -> beta-Carotene in the chloroplast. carotenoid beta-end group lyase (decyclizing) (EC 5.5.1.19), no gene assigned.

MetaCyc:violaxanthin, antheraxanthin and zeaxanthin interconversion
- O2, oxygen + 2 H+, proton + 2 Reduced ferredoxin + Zeaxanthin + 1.87429 prot_G01227 -> H2O, water + 2 Oxidized ferredoxin + Antheraxanthin in the chloroplast. zeaxanthin,NADH:oxygen oxidoreductase (EC 1.14.15.21), encoded by ATZin9_5G65200.
- O2, oxygen + 2 H+, proton + 2 Reduced ferredoxin + Antheraxanthin + 1.59358 prot_G01227 -> H2O, water + 2 Oxidized ferredoxin + Violaxanthin in the chloroplast. zeaxanthin,NADH:oxygen oxidoreductase (EC 1.14.15.21), encoded by ATZin9_5G65200.

MetaCyc:abscisic acid biosynthesis
- O2, oxygen + 9'-cis-Neoxanthin + 0.845145 prot_G00673 -> Xanthoxin + C25-Allenic-apo-aldehyde in the chloroplast. 9'-cis-Neoxanthin:9-cis-epoxycarotenoid dioxygenase (EC 1.13.11.51), encoded by ATZin9_3G23520.
- Xanthoxin + C25-Allenic-apo-aldehyde + 0.562221 prot_G00673 -> O2, oxygen + 9'-cis-Neoxanthin in the chloroplast. 9'-cis-Neoxanthin:9-cis-epoxycarotenoid dioxygenase (reversible) (EC 1.13.11.51), encoded by ATZin9_3G23520.

MetaCyc:alpha-carotene biosynthesis
- Lycopene + 1.1748 prot_G01244 -> delta-Carotene in the chloroplast. carotenoid psi-end group lyase (decyclizing); 5.5.1.18, encoded by ATZin9_5G55340.
- delta-Carotene + 0.447453 prot_standard -> alpha-Carotene in the chloroplast. carotenoid beta-end group lyase (decyclizing); 5.5.1.19, no gene assigned.

MetaCyc:lutein biosynthesis
- delta-Carotene + 0.447453 prot_standard -> alpha-Carotene in the chloroplast. carotenoid beta-end group lyase (decyclizing); 5.5.1.19, no gene assigned.

MetaCyc:1D-myo-inositol hexakisphosphate biosynthesis III (Spirodela polyrrhiza)
- Adenosine 5-triphosphate + H+, proton + myo-Inositol + 0.447453 prot_standard -> Adenosine 5-diphosphate + 1D-myo-Inositol 3-phosphate in the chloroplast. ATP:1D-myo-inositol 3-phosphotransferase; (EC 2.7.1.64), no gene assigned. Evidence and GPR from Uniprot or BRENDA
- D-Glucose 6-phosphate + 0.447453 prot_standard -> 1D-myo-Inositol 3-phosphate in the chloroplast. 1D-myo-inositol-3-phosphate lyase (isomerizing) (EC 5.5.1.4), no gene assigned.

Carotenoid biosynthesis
- 7,9,7',9'-tetracis-Lycopene + 8.28144 prot_Q9M9Y8 -> Lycopene in the chloroplast. 7,9,7',9'-tetracis-lycopene cis-trans-isomerase (EC 5.2.1.13), encoded by At1g06820. Imported from aragem model, gpr from Uniprot

MetaCyc:hexaprenyl diphosphate biosynthesis
- 3 H+, proton + 3 [PR0101] Isopentenyl_diphosphate + [PR010301] trans_trans-Farnesyl_diphosphate + 0.447453 prot_standard -> 3 Diphosphate, Pyrophosphate + all-trans-Hexaprenyl diphosphate in the chloroplast. (2E,6E)-farnesyl-diphosphate:isopentenyl-diphosphate farnesyltranstransferase (adding 3 isopentenyl units) (EC 2.5.1.83), no gene assigned. Evidence and GPR from Uniprot or BRENDA

MetaCyc:heptaprenyl diphosphate biosynthesis
- 3 H+, proton + 4 [PR0101] Isopentenyl_diphosphate + [PR010301] trans_trans-Farnesyl_diphosphate + 0.447453 prot_standard -> 4 Diphosphate, Pyrophosphate + all-trans-Heptaprenyl diphosphate in the chloroplast. (2E,6E)-farnesyl-diphosphate:isopentenyl-diphosphate farnesyltranstransferase (adding 4 isopentenyl units) (EC 2.5.1.30), no gene assigned. Evidence and GPR from Uniprot or BRENDA

MetaCyc:octaprenyl diphosphate biosynthesis
- 3 H+, proton + 5 [PR0101] Isopentenyl_diphosphate + [PR010301] trans_trans-Farnesyl_diphosphate + 0.447453 prot_standard -> 5 Diphosphate, Pyrophosphate + all-trans-Octaprenyl diphosphate in the chloroplast. (2E,6E)-farnesyl-diphosphate:isopentenyl-diphosphate farnesyltranstransferase (adding 5 isopentenyl units) (EC 2.5.1.90), no gene assigned. Evidence and GPR from Uniprot or BRENDA

MetaCyc:nonaprenyl diphosphate biosynthesis I
- 3 H+, proton + 7 [PR0101] Isopentenyl_diphosphate + Geranyl_diphosphate + 0.447453 prot_standard -> 7 Diphosphate, Pyrophosphate + all-trans-Nonaprenyl diphosphate in the chloroplast. geranyl-diphosphate:isopentenyl-diphosphate transtransferase (adding 7 isopentenyl units) (EC 2.5.1.84), no gene assigned. Imported from aragem model, gpr from Uniprot

MetaCyc:nonaprenyl diphosphate biosynthesis II
- 3 H+, proton + 5 [PR0101] Isopentenyl_diphosphate + Geranylgeranyl_diphosphate + 0.430649 prot_Q76FS5 -> 5 Diphosphate, Pyrophosphate + all-trans-Nonaprenyl diphosphate in the chloroplast. geranylgeranyl-diphosphate:isopentenyl-diphosphate transtransferase (adding 5 isopentenyl units; 2.5.1.85, encoded by At1g17050.
- 3 H+, proton + 5 [PR0101] Isopentenyl_diphosphate + Geranylgeranyl_diphosphate + 0.4159 prot_Q8S948 -> 5 Diphosphate, Pyrophosphate + all-trans-Nonaprenyl diphosphate in the chloroplast. geranylgeranyl-diphosphate:isopentenyl-diphosphate transtransferase (adding 5 isopentenyl units; 2.5.1.85, encoded by At1g78510.

MetaCyc:ascorbate glutathione cycle
- Hydrogen peroxide + 2 Ascorbate + 0.0153141 prot_G00049 -> 2 H2O, water + 2 Monodehydroascorbate in the chloroplast. L-ascorbate peroxidase (EC 1.11.1.11), encoded by ATZin9_1G69100.
- Hydrogen peroxide + 2 Ascorbate + 0.0141742 prot_G00983 -> 2 H2O, water + 2 Monodehydroascorbate in the chloroplast. L-ascorbate peroxidase (EC 1.11.1.11), encoded by ATZin9_4G16760.

MetaCyc:CO2 fixation into oxaloacetate (anaplerotic)
- H+, proton + Bicarbonate + 27.0616 prot_G00662 -> H2O, water + CO2, carbon dioxide in the chloroplast. carbonate hydro-lyase (carbon-dioxide-forming) (EC 4.2.1.1), encoded by ATZin9_3G10600.
- H2O, water + CO2, carbon dioxide + 2.70616 prot_G00662 -> H+, proton + Bicarbonate in the chloroplast. carbonate hydro-lyase (carbon-dioxide-forming) (reversible) (EC 4.2.1.1), encoded by ATZin9_3G10600.

MetaCyc:cyanate degradation
- H+, proton + Bicarbonate + 27.0616 prot_G00662 -> H2O, water + CO2, carbon dioxide in the chloroplast. carbonate hydro-lyase (carbon-dioxide-forming) (EC 4.2.1.1), encoded by ATZin9_3G10600.
- H2O, water + CO2, carbon dioxide + 2.70616 prot_G00662 -> H+, proton + Bicarbonate in the chloroplast. carbonate hydro-lyase (carbon-dioxide-forming) (reversible) (EC 4.2.1.1), encoded by ATZin9_3G10600.

MetaCyc:NADPH repair (eukaryotes)
- Adenosine 5-triphosphate + (6S)-6beta-Hydroxy-1,4,5,6-tetrahydronicotinamide-adenine dinucleotide phosphate + 32.0825 prot_Q94AF2 -> NADPH + Adenosine 5-diphosphate + Orthophosphate + H+, proton in the chloroplast. (6S)-6beta-hydroxy-1,4,5,6-tetrahydronicotinamide-adenine-dinucleotide-phosphate hydro-lyase (ATP-hydrolysing; NADPH-forming) (EC 4.2.1.93), encoded by At5g19150. Evidence and GPR from Uniprot or BRENDA

MetaCyc:D-serine degradation
- Dehydroalanine + 0.447453 prot_standard -> 2-Iminopropanoate in the chloroplast. R11100 (EC 4.1.99.1, 4.1.99.2, 4.3.1.17, 4.3.3.8), no gene assigned. Evidence and GPR from Uniprot or BRENDA
- H2O, water + 2-Iminopropanoate + 0.447453 prot_standard -> Pyruvate + Ammonia in the chloroplast. 2-iminopropanoate aminohydrolase (EC 3.5.99.10, 4.1.99.1, 4.1.99.2, 4.3.1.17), no gene assigned. Evidence and GPR from Uniprot or BRENDA

ADN salvage
- Adenosine 5-triphosphate + D-Ribose + 0.855993 prot_G00048 -> Adenosine 5-diphosphate + H+, proton + D-Ribose 5-phosphate in the chloroplast. Ribokinase (EC 2.7.1.15), encoded by ATZin9_1G25810.

MetaCyc:sulfoquinovosyl diacylglycerol biosynthesis
- UDP-Glucose + H+, proton + Sulfite + 125.733 prot_G01130 -> H2O, water + UDP-6-sulfoquinovose in the chloroplast. UDP-sulfoquinovose synthase (EC 3.13.1.1), encoded by ATZin9_4G40430.

MetaCyc:UDP-alpha-D-galactose biosynthesis
- UDP-Glucose + 0.189036 prot_G00631 -> UDP-alpha-D-galactose in the chloroplast. UDPG epimerase (EC 5.1.3.2), encoded by ATZin9_2G39150.
- UDP-alpha-D-galactose + 0.189036 prot_G00631 -> UDP-Glucose in the chloroplast. UDPG epimerase (reversible) (EC 5.1.3.2), encoded by ATZin9_2G39150.

UDP-galactose synthesis
- UDP-Glucose + 0.189036 prot_G00631 -> UDP-alpha-D-galactose in the chloroplast. UDPG epimerase (EC 5.1.3.2), encoded by ATZin9_2G39150.
- UDP-alpha-D-galactose + 0.189036 prot_G00631 -> UDP-Glucose in the chloroplast. UDPG epimerase (reversible) (EC 5.1.3.2), encoded by ATZin9_2G39150.